Methionine and cysteine metabolism in Blautia luti DSM 14534
Subsystem of AGORA2 Blautia luti DSM 14534, a genome-scale metabolic model of Blautia luti DSM 14534, version 2.01. It holds 12 reactions and 17 genes.

1. S-adenosylhomocysteine nucleosidase reversible, EC 3.2.2.9
   S-Adenosyl-L-homocysteine + H2O <=> Adenine + S-Ribosyl-L-homocysteine  (cytosol)
   Genes: (Blautia_luti_DSM_14534.RAST.CDS.2830 or Blautia_luti_DSM_14534.RAST.CDS.3482) and (Blautia_luti_DSM_14534.RAST.CDS.2830 or Blautia_luti_DSM_14534.RAST.CDS.3482)

2. S-ribosylhomocysteine cleavage enzyme, EC 4.4.1.21
   S-Ribosyl-L-homocysteine => 4,5-dihydroxy-2,3-pentanedione + L-homocysteine  (cytosol)
   Genes: Blautia_luti_DSM_14534.RAST.CDS.792

3. O-Acetyl-L-homoserine acetate-lyase, EC 2.5.1.49
   O-Acetyl-L-homoserine + Reduced thioredoxin + thiosulfate(2-) <=> Acetate + H+ + L-homocysteine + Sulfite + Oxidized thioredoxin  (cytosol)
   Genes: Blautia_luti_DSM_14534.RAST.CDS.898 or Blautia_luti_DSM_14534.RAST.CDS.1370 or Blautia_luti_DSM_14534.RAST.CDS.2892 or Blautia_luti_DSM_14534.RAST.CDS.334 or Blautia_luti_DSM_14534.RAST.CDS.1779

4. cysteine synthase (Thiosulfate), EC 2.5.1.47
   O-Acetyl-L-serine + Reduced thioredoxin + thiosulfate(2-) <=> Acetate + L-cysteine + H+ + Sulfite + Oxidized thioredoxin  (cytosol)
   Genes: Blautia_luti_DSM_14534.RAST.CDS.1368

5. 5-MethyltetrahydrofolateL-homocysteine S-methyltransferase, EC 2.1.1.13
   5-Methyltetrahydrofolate + L-homocysteine <=> H+ + L-methionine + 5,6,7,8-Tetrahydrofolate  (cytosol)
   Genes: Blautia_luti_DSM_14534.RAST.CDS.2003 or Blautia_luti_DSM_14534.RAST.CDS.2457

6. Methionine Adenosyltransferase, EC 2.5.1.6
   ATP + H2O + L-methionine => S-Adenosyl-L-methionine + phosphate + Diphosphate  (cytosol)
   Genes: Blautia_luti_DSM_14534.RAST.CDS.2172 or Blautia_luti_DSM_14534.RAST.CDS.2646

7. O-acetylhomoserine (thiol)-lyase, EC 2.5.1.49
   O-Acetyl-L-homoserine + Hydrogen sulfide => Acetate + H+ + L-homocysteine  (cytosol)
   Genes: Blautia_luti_DSM_14534.RAST.CDS.334 or Blautia_luti_DSM_14534.RAST.CDS.1779 or Blautia_luti_DSM_14534.RAST.CDS.898 or Blautia_luti_DSM_14534.RAST.CDS.2892 or Blautia_luti_DSM_14534.RAST.CDS.1370

8. homoserine O-succinyltransferase, EC 2.3.1.46
   L-homoserine + Succinyl-CoA => CoA + O-Succinyl-L-homoserine  (cytosol)
   Genes: Blautia_luti_DSM_14534.RAST.CDS.1957

9. O-succinylhomoserine lyase (H2S), irreversible, EC 4.2.99.9
   Hydrogen sulfide + O-Succinyl-L-homoserine => H+ + L-homocysteine + Succinate  (cytosol)
   Genes: Blautia_luti_DSM_14534.RAST.CDS.1779 or Blautia_luti_DSM_14534.RAST.CDS.334 or Blautia_luti_DSM_14534.RAST.CDS.2892 or Blautia_luti_DSM_14534.RAST.CDS.1370 or Blautia_luti_DSM_14534.RAST.CDS.898

10. Serine acetyltransferase (EC 2.3.1.30)
   Acetyl-CoA + L-serine => O-Acetyl-L-serine + CoA  (cytosol)
   Genes: Blautia_luti_DSM_14534.RAST.CDS.254

11. cysteine synthase, EC 2.5.1.47
   O-Acetyl-L-serine + Hydrogen sulfide => Acetate + L-cysteine + H+  (cytosol)
   Genes: Blautia_luti_DSM_14534.RAST.CDS.1368

12. L-Serine Ammonia-Lyase Ec:4.3.1.17
   L-serine => Ammonium + Pyruvate  (cytosol)
   Genes: Blautia_luti_DSM_14534.RAST.CDS.1532 and Blautia_luti_DSM_14534.RAST.CDS.1531